enhydrae_gcf (tomstoten/bionetwork_project): Chloroalkane and chloroalkene degradation
Organism: an organism or community that the file does not name
4 reactions.
The model file names no subsystems; reactions are grouped by the subsystem or pathway that their identifiers have in BiGG, VMH, KEGG or MetaCyc, so a group may be only a fragment of its pathway.

reaction | equation | compartment | EC | gene rule | PMID
rxn16019_c: R09157 | Trichloroacetate + 2 H2O <=> Oxalate + 4 H+ + 3 Cl- | cytosol | 3.8.1.- | - | -
rxn39930_c: trichloroethene,NADH:oxygen oxidoreductase (formate-forming) | TCE + 2 H2O + NADH + O2 <=> NAD + 2 Formate + 4 H+ + 3 Cl- | cytosol | - | - | -
rxn16020_c: R09158 | Trichloroacetate => CO2 | cytosol | - | - | -
rxn16006_c: R09144 | TCE epoxide => Glyoxalate | cytosol | - | - | -